Transport, Outer Membrane Porin in an organism or community that the file does not name
Subsystem of B_fragilis (behzadk/ParaGEM), a genome-scale metabolic model of an organism or community that the file does not name. It holds 61 reactions and 6 genes.
The model file names no subsystems; reactions are grouped by the subsystem or pathway that their identifiers have in BiGG, VMH, KEGG or MetaCyc, so a group may be only a fragment of its pathway.

- Acetate [extracellular space] <=> Acetate [periplasm]. Acetate transport via diffusion (extracellular to periplasm), encoded by CAH05749_1 or CAH07657_1.
- Adenine [extracellular space] <=> Adenine [periplasm]. Adenine transport via diffusion (extracellular to periplasm), no gene assigned.
- L-Arginine [extracellular space] <=> L-Arginine [periplasm]. L-arginine transport via diffusion (extracellular to periplasm), no gene assigned.
- L-Asparagine [extracellular space] <=> L-Asparagine [periplasm]. L-asparagine transport via diffusion (extracellular to periplasm), no gene assigned.
- Butyrate (n-C4:0) [extracellular space] <=> Butyrate (n-C4:0) [periplasm]. Butyrate transport via diffusion (extracellular to periplasm), encoded by CAH05749_1 or CAH07657_1.
- Calcium [extracellular space] <=> Calcium [periplasm]. Calcium (Ca+2) transport via diffusion (extracellular to periplasm) (EC 3.6.3.8), encoded by CAH05749_1 or CAH07657_1.
- Cadmium [extracellular space] <=> Cadmium [periplasm]. Cadmium (Cd+2) transport via diffusion (extracellular to periplasm), encoded by CAH05749_1 or CAH07657_1.
- Cellobiose [extracellular space] <=> Cellobiose [periplasm]. Cellobiose transport transport via diffusion extracellular to periplasm, encoded by CAH08036_1.
- Cellobiose [periplasm] => Cellobiose [cytosol]. Cellobiose transport via permease, no gene assigned.
- Chloride [extracellular space] <=> Chloride [periplasm]. Chloride (Cl-1) transport via diffusion (extracellular to periplasm), encoded by CAH05749_1 or CAH07657_1.
- CO2 [extracellular space] <=> CO2 [periplasm]. CO2 transport via diffusion (extracellular to periplasm), encoded by CAH05749_1 or CAH07657_1.
- Co2+ [extracellular space] <=> Co2+ [periplasm]. Cobalt (Co+2) transport via diffusion (extracellular to periplasm), encoded by CAH05749_1 or CAH07657_1.
- Cu2+ [extracellular space] <=> Cu2+ [periplasm]. Copper (Cu+2) transport via diffusion (extracellular to periplasm), encoded by CAH05749_1 or CAH07657_1.
- D Arabinose [extracellular space] <=> D Arabinose [periplasm]. D-arabinose transport via diffusion (extracellular to periplasm), encoded by CAH08036_1.
- Decanoate (n-C10:0) [extracellular space] <=> Decanoate (n-C10:0) [periplasm]. Decanoate transport via diffusion (extracellular to periplasm), no gene assigned.
- Deoxyguanosine [extracellular space] <=> Deoxyguanosine [periplasm]. Deoxyguanosine transport via diffusion (extracellular to periplasm), no gene assigned.
- Deoxyinosine [extracellular space] <=> Deoxyinosine [periplasm]. Deoxyinosine transport via diffusion (extracellular to periplasm), no gene assigned.
- Ethanol [extracellular space] <=> Ethanol [periplasm]. Ethanol transport via diffusion (extracellular to periplasm), encoded by CAH05749_1 or CAH07657_1.
- Fe2+ [extracellular space] <=> Fe2+ [periplasm]. Iron (II) transport via diffusion (extracellular to periplasm), encoded by CAH05749_1 or CAH07657_1.
- Formate [extracellular space] <=> Formate [periplasm]. Formate transport via diffusion (extracellular to periplasm), encoded by CAH05749_1 or CAH07657_1.
- L-Fucose [extracellular space] <=> L-Fucose [periplasm]. L-fucose transport via diffusion (extracellular to periplasm), no gene assigned.
- Fumarate [extracellular space] <=> Fumarate [periplasm]. Fumarate transport via diffusion (extracellular to periplasm), no gene assigned.
- Sn-Glycero-3-phosphoethanolamine [extracellular space] <=> Sn-Glycero-3-phosphoethanolamine [periplasm]. Glycero-3-phosphoethanolamine transport via diffusion (extracellular to periplasm), no gene assigned.
- D-Galactose [extracellular space] <=> D-Galactose [periplasm]. D-galactose transport via diffusion (extracellular to periplasm), no gene assigned.
- D-Galacturonate [extracellular space] <=> D-Galacturonate [periplasm]. D-galacturonate transport via diffusion (extracellular to periplasm), encoded by CAH05749_1 or CAH07657_1.
- D-Glucuronate [extracellular space] <=> D-Glucuronate [periplasm]. D-glucuronat transport via diffusion (extracellular to periplasm), encoded by CAH05749_1 or CAH07657_1.
- L-Glutamine [extracellular space] <=> L-Glutamine [periplasm]. L-glutamine transport via diffusion (extracellular to periplasm), no gene assigned.
- Glycerol [extracellular space] <=> Glycerol [periplasm]. Glycerol transport via diffusion (extracellular to periplasm), encoded by CAH05749_1 or CAH07657_1.
- Guanosine [extracellular space] <=> Guanosine [periplasm]. Guanosine transport via diffusion (extracellular to periplasm), no gene assigned.
- H2O [extracellular space] <=> H2O [periplasm]. H2O transport via diffusion (extracellular to periplasm), encoded by CAH05749_1 or CAH07657_1 or CAH07686_1 or CAH09481_1 (can also be spontaneous).
- H2 [extracellular space] <=> H2 [periplasm]. Hydrogen transport via diffusion (extracellular to periplasm), encoded by CAH05749_1 or CAH07657_1.
- H+ [extracellular space] <=> H+ [periplasm]. Proton transport via diffusion (extracellular to periplasm), encoded by CAH05749_1 or CAH07657_1.
- Hypoxanthine [extracellular space] <=> Hypoxanthine [periplasm]. Hypoxanthine transport via diffusion (extracellular to periplasm), encoded by CAH05749_1 or CAH07657_1.
- Potassium [extracellular space] <=> Potassium [periplasm]. Potassium transport via diffusion (extracellular to periplasm), encoded by CAH05749_1 or CAH07657_1.
- Lactose [extracellular space] <=> Lactose [periplasm]. Lactose transport via diffusion (extracellular to periplasm), no gene assigned.
- L-Malate [extracellular space] <=> L-Malate [periplasm]. Malate transport via diffusion (extracellular to periplasm), no gene assigned.
- Melibiose [extracellular space] <=> Melibiose [periplasm]. Melibiose transport via diffusion (extracellular to periplasm), no gene assigned.
- Methanol [extracellular space] <=> Methanol [periplasm]. Methanol transport via diffusion (extracellular to periplasm), encoded by CAH05749_1 or CAH07657_1.
- L-Methionine Sulfoxide [extracellular space] <=> L-Methionine Sulfoxide [periplasm]. L-methionine S-oxide diffusion (extracellular), no gene assigned.
- L-methionine-R-sulfoxide [extracellular space] <=> L-methionine-R-sulfoxide [periplasm]. L-methionine R-oxide diffusion (extracellular), no gene assigned.
- Magnesium [extracellular space] <=> Magnesium [periplasm]. Magnesium (Mg+2) transport via diffusion (extracellular to periplasm), encoded by CAH05749_1 or CAH07657_1.
- Mn2+ [extracellular space] <=> Mn2+ [periplasm]. Manganese (Mn+2) transport via diffusion (extracellular to periplasm), encoded by CAH05749_1 or CAH07657_1.
- Nitrous oxide [extracellular space] <=> Nitrous oxide [periplasm]. Nitrious oxide transport via diffusion (extracellular to periplasm), no gene assigned.
- Sodium [extracellular space] <=> Sodium [periplasm]. Sodium transport via diffusion (extracellular to periplasm), encoded by CAH05749_1 or CAH07657_1.
- Ammonium [extracellular space] <=> Ammonium [periplasm]. Ammonia transport via diffusion (extracellular to periplasm), encoded by CAH05749_1 or CAH07657_1 (can also be spontaneous).
- Nickel [extracellular space] <=> Nickel [periplasm]. Nickel transport via diffusion (extracellular to periplasm), encoded by CAH05749_1 or CAH07657_1.
- Nitrite [extracellular space] <=> Nitrite [periplasm]. Nitrite transport via diffusion (extracellular to periplasm), encoded by CAH05749_1 or CAH07657_1.
- Nitrate [extracellular space] <=> Nitrate [periplasm]. Nitrate transport via diffusion (extracellular to periplasm), encoded by CAH05749_1 or CAH07657_1.
- Octanoate (n-C8:0) [extracellular space] <=> Octanoate (n-C8:0) [periplasm]. Octanoate transport via diffusion (extracellular to periplasm), no gene assigned.
- Phosphate [extracellular space] <=> Phosphate [periplasm]. Phosphate transport via diffusion (extracellular to periplasm), encoded by CAH05749_1 or CAH07657_1.
- Propionate (n-C3:0) [extracellular space] <=> Propionate (n-C3:0) [periplasm]. Propionate transport via diffusion, encoded by CAH05749_1 or CAH07657_1.
- L-Prolinylglycine [extracellular space] <=> L-Prolinylglycine [periplasm]. L-Prolinylglycine transport via diffusion (extracellular to periplasm), no gene assigned.
- Pyridoxal [extracellular space] <=> Pyridoxal [periplasm]. Pyridoxal transport via diffusion (extracellular), no gene assigned.
- Pyruvate [extracellular space] <=> Pyruvate [periplasm]. Pyruvate transport via diffusion (extracellular to periplasm), encoded by CAH05749_1 or CAH07657_1.
- Raffinose [extracellular space] <=> Raffinose [periplasm]. Raffinose transport transport via diffusion extracellular to periplasm, encoded by CAH08036_1.
- D-Ribose [extracellular space] <=> D-Ribose [periplasm]. Ribose transport via diffusion (extracellular to periplasm), no gene assigned.
- Sulfate [extracellular space] <=> Sulfate [periplasm]. Sulfate transport via diffusion (extracellular to periplasm), encoded by CAH05749_1 or CAH07657_1.
- D-tartrate [extracellular space] <=> D-tartrate [periplasm]. D-tartrate transport via diffusion (extracellular to periplasm), no gene assigned.
- Urea [extracellular space] <=> Urea [periplasm]. Urea transport via diffusion (extracellular to periplasm), encoded by CAH07623_1.
- D-Xylose [extracellular space] <=> D-Xylose [periplasm]. D-xylose transport via diffusion (extracellular to periplasm), no gene assigned.
- Zinc [extracellular space] <=> Zinc [periplasm]. Zinc (Zn+2) transport via diffusion (extracellular to periplasm), encoded by CAH05749_1 or CAH07657_1.

Genes: CAH05749_1, CAH07657_1, CAH08036_1, CAH07686_1, CAH09481_1, CAH07623_1